SRR9220793.asm1 (Gibbons-Lab/2021_microbiome_course_data): Membrane bioenergetics
Organism: an organism or community that the file does not name
5 reactions and 17 genes.
The model file names no subsystems; reactions are grouped by the subsystem or pathway that their identifiers have in BiGG, VMH, KEGG or MetaCyc, so a group may be only a fragment of its pathway.

1. Menaquinol oxidase  71 protons (CYTB_B2)
   2 H+ [cytosol] + Menaquinol 7 [cytosol] + 0.5 O2 [cytosol] -> H2O [cytosol] + 2 H+ [extracellular space] + Menaquinone 7 [cytosol]
   Genes: (k141_43_25 and k141_43_26) or (k141_79_13 and k141_79_14) or (k141_206_149 and k141_247_11 and k141_247_12 and k141_43_26)

2. Menauinol oxidase  72 protons (CYTB_B3)
   4 H+ [cytosol] + Menaquinol 7 [cytosol] + 0.5 O2 [cytosol] -> H2O [cytosol] + 4 H+ [extracellular space] + Menaquinone 7 [cytosol]
   Genes: k141_79_12 and k141_79_13 and k141_79_14

3. FMN reductase  NADPH dependent (FMNRy)
   FMN C17H19N4O9P + H+ + NADPH -> Flavin mononucleotide reduced C17H21N4O9P + NADP+  (cytosol)
   Genes: k141_251_107

4. Heme O synthase (HEMEOS_1), EC 2.5.1.-
   Farnesyl diphosphate + H2O + Protoheme -> Heme O C49H56FeN4O5 + Diphosphate  (cytosol)
   Genes: k141_79_16

5. Nitrate reductase (NTR3B)
   2 H+ [cytosol] + Menaquinol 7 [cytosol] + Nitrate [cytosol] -> H2O [cytosol] + 2 H+ [extracellular space] + Menaquinone 7 [cytosol] + Nitrite [cytosol]
   Genes: k141_185_28 or (k141_185_28 and k141_99_1) or (k141_141_10 and k141_141_11 and k141_141_9) or (k141_141_11 and k141_141_8 and k141_96_7)

Genes: k141_43_25, k141_43_26, k141_79_13, k141_79_14, k141_206_149, k141_247_11, k141_247_12, k141_79_12, k141_251_107, k141_79_16, k141_185_28, k141_99_1, k141_141_10, k141_141_11, k141_141_9, k141_141_8, k141_96_7